Polyketide sugar unit biosynthesis in Robiginitalea biformata (strain ATCC BAA-864 / HTCC2501 / KCTC 12146)
Subsystem of Path2Models BMID000000140934, a genome-scale metabolic model of Robiginitalea biformata (strain ATCC BAA-864 / HTCC2501 / KCTC 12146). It holds 4 reactions and 10 genes.
The model assigns no subsystems; reactions are grouped by the KEGG pathway of their KEGG reaction, so a group may be only a fragment of its pathway. Arrows are two-way because the pipeline did not curate directions.

1. dTDP-6-deoxy-L-talose:NADP+ 4-oxidoreductase (MNXR19172_i), EC 1.1.1.133, 1.1.1.134
   H(+) + dTDP-4-dehydro-6-deoxy-L-mannose(2-) + NADPH <=> NADP(+) + dTDP-6-deoxy-beta-L-mannose  (intracellular)
   Genes: RB2501_06720 or RB2501_12929 or MetaCyc_GH7G_691_MONOMER

2. dTDP-4-dehydro-6-deoxy-D-glucose 3,5-epimerase (MNXR20325_i), EC 5.1.3.13
   dTDP-4-dehydro-6-deoxy-L-mannose(2-) <=> dTDP-4-dehydro-6-deoxy-alpha-D-glucose  (intracellular)
   Genes: RB2501_06725 or MetaCyc_GH7G_692_MONOMER

3. dTDPglucose 4,6-hydro-lyase (MNXR5009_i), EC 4.2.1.46
   H2O + dTDP-4-dehydro-6-deoxy-alpha-D-glucose <=> dTDP-alpha-D-glucose  (intracellular)
   Genes: RB2501_06655 or RB2501_06735 or MetaCyc_GH7G_694_MONOMER

4. dTTP:alpha-D-glucose-1-phosphate thymidylyltransferase (MNXR31449_i), EC 2.7.7.24, 2.7.7.33
   H(+) + diphosphate(3-) + dTDP-alpha-D-glucose <=> H(+) + dTTP(3-) + alpha-D-glucose 1-phosphate(2-)  (intracellular)
   Genes: RB2501_06730 or MetaCyc_GH7G_693_MONOMER